# Arginine biosynthesis - Saccharolobus islandicus HVE10/4
KEGG pathway sih00220
Organism: Saccharolobus islandicus HVE10/4 (Prokaryotes > Archaea > Thermoproteota > Saccharolobus)
Projected from a reference pathway through KEGG orthologs, so not all of it need apply to this organism.
Class: Metabolism > Amino acid metabolism

[Ornithine biosynthesis, mediated by LysW, glutamate => ornithine (module M00763, complete in this genome)]
(1) L-Glutamate => LysW-L-glutamate. L-Glutamate + alpha-Aminoadipate carrier protein LysW + ATP <=> LysW-L-glutamate + ADP + Orthophosphate (R10929, EC 6.3.2.60). Catalysed by glutamate---[amino group carrier protein] ligase: SiH_1458.
(2) LysW-L-glutamate => LysW-L-glutamyl 5-phosphate. LysW-L-glutamate + ATP <=> LysW-L-glutamyl 5-phosphate + ADP (R10930, EC 2.7.2.19). Catalysed by [amino group carrier protein]-L-2-aminoadipate/L-glutamate 6-kinase: SiH_1927.
(3) LysW-L-glutamyl 5-phosphate => LysW-L-glutamate 5-semialdehyde. LysW-L-glutamyl 5-phosphate + NADPH + H+ <=> LysW-L-glutamate 5-semialdehyde + NADP+ + Orthophosphate (R10931, EC 1.2.1.106). Catalysed by [amino group carrier protein]-6-phospho-L-2-aminoadipate/5-phospho-L-glutamate reductase: SiH_1928.
(4) LysW-L-glutamate 5-semialdehyde => LysW-L-ornithine. LysW-L-glutamate 5-semialdehyde + L-Glutamate <=> LysW-L-ornithine + 2-Oxoglutarate (R10932, EC 2.6.1.-). Catalysed by [amino-group carrier protein]-gamma-(L-lysyl/L-ornithyl)-L-glutamate aminotransferase: SiH_1923.
(5) LysW-L-ornithine => L-Ornithine. LysW-L-ornithine + H2O <=> L-Ornithine + alpha-Aminoadipate carrier protein LysW (R10933, EC 3.5.1.132). Catalysed by [amino group carrier protein]-lysine/ornithine hydrolase: SiH_1922.

[Arginine biosynthesis, ornithine => arginine (module M00844, complete in this genome)]
(1) Carbamoyl phosphate + L-Ornithine => L-Citrulline. Carbamoyl phosphate + L-Ornithine <=> Orthophosphate + L-Citrulline (R01398, EC 2.1.3.3). Catalysed by ornithine carbamoyltransferase: SiH_1290.
(2) L-Citrulline + L-Aspartate => N-(L-Arginino)succinate. ATP + L-Citrulline + L-Aspartate <=> AMP + Diphosphate + N-(L-Arginino)succinate (R01954, EC 6.3.4.5). Catalysed by argininosuccinate synthase: SiH_1462.
(3) N-(L-Arginino)succinate => L-Arginine + Fumarate. N-(L-Arginino)succinate <=> Fumarate + L-Arginine (R01086, EC 4.3.2.1). Catalysed by argininosuccinate lyase: SiH_1461.

[Ornithine-ammonia cycle (module M00978, partly present)]
(1) Ammonia => L-Glutamine. ATP + L-Glutamate + Ammonia <=> ADP + Orthophosphate + L-Glutamine (R00253, EC 6.3.1.2). Catalysed by glutamine synthetase: SiH_0238, SiH_1713, SiH_2707.
(2) L-Glutamine => Carbamoyl phosphate. 2 ATP + L-Glutamine + HCO3- + H2O <=> 2 ADP + Orthophosphate + L-Glutamate + Carbamoyl phosphate (R00575, EC 6.3.5.5). Catalysed by carbamoyl-phosphate synthase large subunit: SiH_1459; carbamoyl-phosphate synthase small subunit: SiH_1460.
(3) Carbamoyl phosphate => L-Citrulline. Reaction R01398 (SiH_1290), as in step 1 of module M00844.
(4) L-Citrulline => N-(L-Arginino)succinate. Reaction R01954 (SiH_1462), as in step 2 of module M00844.
(5) N-(L-Arginino)succinate => L-Arginine. Reaction R01086 (SiH_1461), as in step 3 of module M00844.
(6) L-Arginine => CO2 + Ammonia. Reaction R13308. No gene is listed for this step.

[Further reactions]
L-Glutamate <=> Ammonia. L-Glutamate + NAD+ + H2O <=> 2-Oxoglutarate + Ammonia + NADH + H+ (R00243, EC 1.4.1.3). Catalysed by glutamate dehydrogenase (NAD(P)+): SiH_0598, SiH_0642.
L-Glutamate <=> Ammonia. L-Glutamate + NADP+ + H2O <=> 2-Oxoglutarate + Ammonia + NADPH + H+ (R00248, EC 1.4.1.3). Catalysed by glutamate dehydrogenase (NAD(P)+): SiH_0598, SiH_0642.
L-Arginine <=> L-Citrulline. L-Arginine + H2O <=> L-Citrulline + Ammonia (R00552, EC 3.5.3.6). Catalysed by arginine deiminase: SiH_1046.
L-Glutamine => Ammonia. L-Glutamine + H2O <=> L-Glutamate + Ammonia (R00256, EC 3.5.1.2, 6.3.5.5). Catalysed by carbamoyl-phosphate synthase large subunit: SiH_1459; carbamoyl-phosphate synthase small subunit: SiH_1460; phosphoribosylformylglycinamidine synthase subunit PurQ / glutaminase: SiH_1470.
Urea => Ammonia + HCO3-. Urea + 2 H2O <=> HCO3- + 2 Ammonia (R13420, EC 3.5.1.5). Catalysed by urease subunit alpha: SiH_0979; urease subunit gamma/beta: SiH_0978.
2-Oxoglutarate => L-Glutamate. L-Aspartate + 2-Oxoglutarate <=> Oxaloacetate + L-Glutamate (R00355, EC 2.6.1.1). Catalysed by aspartate aminotransferase: SiH_1270.

[Other genes on the map]
SiH_1925: lysine biosynthesis protein LysW [K05826]

[Modules complete in this genome]
Ornithine biosynthesis, mediated by LysW, glutamate => ornithine (M00763)
Arginine biosynthesis, ornithine => arginine (M00844)
